The Consensus Genome-Scale Metabolic Model of Yeast (hongzhonglu/digital_cell_course): Lysine metabolism
Organism: Saccharomyces cerevisiae S288C
9 reactions and 14 genes.

- 2-oxoadipic acid + L-glutamate <=> 2-oxoglutarate + L-2-aminoadipate in the cytoplasm. 2-aminoadipate transaminase (EC 2.6.1.39, 2.6.1.57, 2.6.1.7), encoded by YER152C or ARO8 [YGL202W] or BNA3 [YJL060W]. PMID 10714900, 19342587. KEGG R01939; MetaNetX MNXR95160.
- ATP + H+ + L-2-aminoadipate + NADPH => AMP + diphosphate + L-allysine + NADP(+) in the cytoplasm. L-aminoadipate-semialdehyde dehydrogenase (NADPH) (EC 1.2.1.31, 1.2.1.95, 2.7.8.7), encoded by LYS2 [YBR115C] and LYS5 [YGL154C]. PMID 3928261. MetaNetX MNXR95156.
- H+ + L-allysine + L-glutamate + NADPH => H2O + L-saccharopine + NADP(+) in the cytoplasm. saccharopine dehydrogenase (NADP, L-glutamate forming) (EC 1.5.1.10), encoded by LYS9 [YNR050C]. PMID 3123231. KEGG R02315; MetaNetX MNXR104236.
- H2O + L-saccharopine + NAD => 2-oxoglutarate + H+ + L-lysine + NADH in the cytoplasm. saccharopine dehydrogenase (NAD, L-lysine forming) (EC 1.5.1.7), encoded by LYS1 [YIR034C]. PMID 3928261. KEGG R00715; MetaNetX MNXR104237.
- homocitrate <=> but-1-ene-1,2,4-tricarboxylic acid + H2O in the mitochondrion. 2-methylcitrate dehydratase (EC 4.2.1.36), encoded by LYS4 [YDR234W]. PMID 5908136. KEGG R03444; MetaNetX MNXR141287. MetaNetX ID curated (PR #220)
- but-1-ene-1,2,4-tricarboxylic acid + H2O <=> homoisocitrate in the mitochondrion. homoacontinate hydratase (EC 4.2.1.36), encoded by ACO2 [YJL200C] or LYS4 [YDR234W]. PMID 2507177. KEGG R04371; MetaNetX MNXR100552.
- homoisocitrate + NAD => 2-oxoadipic acid + CO2 + NADH in the mitochondrion. homoisocitrate dehydrogenase (EC 1.1.1.87), encoded by LYS12 [YIL094C]. PMID 10714900. KEGG R01934; MetaNetX MNXR107239. model.S(606,430) curated (PR #222)
- S-adenosyl-L-methionine + [cytochrome c]-L-lysine <=> H+ + S-adenosyl-L-homocysteine + [cytochrome c]-N6-methyl-L-lysine in the cytoplasm. Cytochrome c lysine N-methyltransferase 1 (EC 2.1.1.59), encoded by CTM1 [YHR109W]. KEGG R03875; MetaNetX MNXR108494. added after new annotation (PR #142)
- S-adenosyl-L-methionine + L-lysine-[histone] <=> H+ + S-adenosyl-L-homocysteine + N6-methyl-L-lysine-[histone] in the nucleus. S-Adenosyl-L-methionine:histone-L-lysine N6-methyltransferase (EC 2.1.1.43), encoded by SET1 [YHR119W] or DOT1 [YDR440W] or SET2 [YJL168C]. KEGG R03938; MetaNetX MNXR108541. added after new annotation (PR #142)